A KEGG organism pathway
Organism: Staphylococcus aureus subsp. aureus ED133 (Prokaryotes > Bacteria > Bacilli > Staphylococcus)
Genes are placed on KEGG's reference pathway by orthology. The organism may not use every step.

[Genes]
secF (SAOV_1634): protein-export membrane protein [K12257]
SAOV_0570: preprotein translocase, SecE subunit [K03073]
SAOV_0820: probable protein-export translocase membrane protein [K03075]
SAOV_2267c: preprotein translocase subunit [K03076]
SAOV_2704c: Preprotein translocase SecY2 subunit [K03076]
SAOV_1635: probable exported protein [K03210]
SAOV_2131c: membrane-embedded lipoprotein precursor [K03217]
SAOV_0790: preprotein translocase subunit [K03070; EC 7.4.2.8]
SAOV_2700c: Protein export cytoplasm protein [K03070; EC 7.4.2.8]
SAOV_1238: signal recognition particle protein [K03110]
SAOV_1240: signal recognition particle protein [K03106; EC 3.6.5.4]
SAOV_0371c: hypothetical protein [K03116]
SAOV_0370c: sec-independent protein translocase protein [K03118]

[Compounds on the reference map, across all species]
ATP

The pathway described above: Bacterial secretion system - Staphylococcus aureus subsp. aureus ED133
KEGG pathway sue03070
Class: Environmental Information Processing > Membrane transport

Gram-negative bacteria secrete a wide range of proteins whose functions include biogenesis of organelles, such as pilli and flagella, nutrient acquisition, virulence, and efflux of drugs and other toxins. Six distinct secretion systems have been shown to mediate protein export through the inner and outer membranes of Gram-negative bacteria. These pathways are highly conserved throughout the Gram-negative bacterial species. In Gram-positive bacteria, secreted proteins are commonly translocated across the single membrane by the Sec pathway or the two-arginine (Tat) pathway.
